Peptide metabolism in Ureaplasma urealyticum 4155
Subsystem of AGORA2 Ureaplasma urealyticum 4155, a genome-scale metabolic model of Ureaplasma urealyticum 4155, version 2.01. It holds 18 reactions and 3 genes.

1. Hydrolysis of L-alanyl-L-aspartate (ALAASP1c), EC 3.4.11.23
   L-alanyl-L-aspartate + H2O <=> L-alanine + L-aspartate  (cytosol)
   Genes: US5_RS0100300 or US5_RS0101235 or US5_RS0101420

2. Hydrolysis of L-alanyl-L-glutamine (ALAGLN1c), EC 3.4.11.23
   L-alanyl-L-glutamine + H2O <=> L-alanine + L-glutamine  (cytosol)
   Genes: US5_RS0100300 or US5_RS0101235 or US5_RS0101420

3. Hydrolysis of L-alanyl-L-glutamate (ALAGLU1c), EC 3.4.11.23
   L-alanyl-L-glutamate + H2O <=> L-alanine + L-glutamate  (cytosol)
   Genes: US5_RS0100300 or US5_RS0101235 or US5_RS0101420

4. Hydrolysis of L-alanylglycine (ALAGLY1c), EC 3.4.11.23
   L-alanylglycine + H2O <=> L-alanine + Glycine  (cytosol)
   Genes: US5_RS0100300 or US5_RS0101235 or US5_RS0101420

5. Hydrolysis of L-alanyl-L-histidine (ALAHIS1c), EC 3.4.11.23
   L-alanyl-L-histidine + H2O <=> L-alanine + L-histidine  (cytosol)
   Genes: US5_RS0100300 or US5_RS0101235 or US5_RS0101420

6. Hydrolysis of L-alanyl-L-leucine (ALALEU1c), EC 3.4.11.23
   L-alanyl-L-leucine + H2O <=> L-alanine + L-leucine  (cytosol)
   Genes: US5_RS0100300 or US5_RS0101235 or US5_RS0101420

7. Hydrolysis of L-alanyl-L-threonine (ALATHR1c), EC 3.4.11.23
   L-alanyl-L-threonine + H2O <=> L-alanine + L-threonine  (cytosol)
   Genes: US5_RS0100300 or US5_RS0101235 or US5_RS0101420

8. Hydrolysis of L-methionyl-L-alanine (METALA1c), EC 3.4.11.23
   H2O + L-methionyl-L-alanine <=> L-alanine + L-methionine  (cytosol)
   Genes: US5_RS0100300 or US5_RS0101235 or US5_RS0101420

9. Hydrolysis of Glycyl-L-methionine (GLYMET1c), EC 3.4.11.23
   Glycyl-L-methionine + H2O <=> Glycine + L-methionine  (cytosol)
   Genes: US5_RS0100300 or US5_RS0101235 or US5_RS0101420

10. Hydrolysis of Glycyl-L-asparagine (GLYASN1c), EC 3.4.11.23
   Glycyl-L-asparagine + H2O <=> L-asparagine + Glycine  (cytosol)
   Genes: US5_RS0100300 or US5_RS0101235 or US5_RS0101420

11. Hydrolysis of Glycyl-L-aspartate (GLYASP1c), EC 3.4.11.23
   Glycyl-L-aspartate + H2O <=> L-aspartate + Glycine  (cytosol)
   Genes: US5_RS0100300 or US5_RS0101235 or US5_RS0101420

12. Hydrolysis of Glycyl-L-glutamine (GLYGLN1c), EC 3.4.11.23
   Glycyl-L-glutamine + H2O <=> L-glutamine + Glycine  (cytosol)
   Genes: US5_RS0100300 or US5_RS0101235 or US5_RS0101420

13. Hydrolysis of Glycyl-L-glutamate (GLYGLU1c), EC 3.4.11.23
   Glycyl-L-glutamate + H2O <=> L-glutamate + Glycine  (cytosol)
   Genes: US5_RS0100300 or US5_RS0101235 or US5_RS0101420

14. Hydrolysis of Glycylleucine (GLYLEUHYDROc), EC 3.4.11.2
   Glycylleucine + H2O <=> Glycine + L-leucine  (cytosol)
   Genes: US5_RS0100300 or US5_RS0101235 or US5_RS0101420

15. Hydrolysis of Glycylphenylalanine (GLYPHEHYc), EC 3.4.11.2
   Glycylphenylalanine + H2O <=> Glycine + L-phenylalanine  (cytosol)
   Genes: US5_RS0100300 or US5_RS0101235 or US5_RS0101420

16. Hydrolysis of Prolylglycine (GLYPROPRO1c), EC 3.4.13.18
   Glycylproline + H2O <=> Glycine + L-proline  (cytosol)
   Genes: US5_RS0100300 or US5_RS0101235 or US5_RS0101420

17. Hydrolysis of Glycyl-L-tyrosine (GLYTYR1c), EC 3.4.11.23
   Glycyl-L-tyrosine + H2O <=> Glycine + L-tyrosine  (cytosol)
   Genes: US5_RS0100300 or US5_RS0101235 or US5_RS0101420

18. Gly-Cys aminopeptidase (AMPTASEGC)
   Gly-Cys + H2O => L-cysteine + Glycine  (cytosol)
   Genes: US5_RS0100300 or US5_RS0101235 or US5_RS0101420